Organism: Homo sapiens
Category: Metabolite Pathway / Metabolic

Steps:
1. NADH + Dihydroxyacetone phosphate + Hydrogen Ion => NAD + Glycerol 3-phosphate; enzyme: Glycerol-3-phosphate dehydrogenase [NAD(+)], cytoplasmic (GPD1)
2. Nonadecanoyl-CoA + Glycerol 3-phosphate => Coenzyme A + LPA(19:0/0:0); enzyme: Glycerol-3-phosphate acyltransferase 1, mitochondrial (GPAM)
3. Isodocosanoyl-CoA + LPA(19:0/0:0) => Coenzyme A + PA(19:0/i-22:0); enzyme: 1-acyl-sn-glycerol-3-phosphate acyltransferase alpha (AGPAT1)
4. PA(19:0/i-22:0) + Water => DG(19:0/i-22:0/0:0) + Phosphate; enzyme: Phosphatidate phosphatase LPIN1 (LPIN1)
5. DG(19:0/i-22:0/0:0) + Lauroyl-CoA => Coenzyme A + TG(19:0/i-22:0/12:0); enzyme: Diacylglycerol O-acyltransferase 1 (DGAT1)

Linked pathways:
Glycolysis via Dihydroxyacetone phosphate

Proteins:
Glycerol-3-phosphate acyltransferase 1, mitochondrial (GPAM, Q9HCL2); Glycerol-3-phosphate dehydrogenase [NAD(+)], cytoplasmic (GPD1, P21695); 1-acyl-sn-glycerol-3-phosphate acyltransferase alpha (AGPAT1, Q99943); Diacylglycerol O-acyltransferase 1 (DGAT1, O75907); Phosphatidate phosphatase LPIN1 (LPIN1, Q14693)

Metabolites:
Coenzyme A; DG(19:0/i-22:0/0:0); Dihydroxyacetone phosphate; Glycerol 3-phosphate; Hydrogen Ion; Isodocosanoyl-CoA; LPA(19:0/0:0); Lauroyl-CoA; NAD; NADH; Nonadecanoyl-CoA; PA(19:0/i-22:0); Phosphate; TG(19:0/i-22:0/12:0); Water

Summary:
A triglyceride (TG, triacylglycerol, TAG, or triacylglyceride) is an ester derived from glycerol and three fatty acids. Triglycerides are the main constituents of body fat in humans and other animals, as well as vegetable fat. They are also present in the blood to enable the bidirectional transference of adipose fat and blood glucose from the liver, and are a major component of human skin oils. (Wikipedia) De novo biosynthesis of triglycerides is also known as the phosphatidic acid pathway, and it is mainly associated with the liver and adipose tissue. All membrane-localized enzymes are coloured dark green in the image. First, dihydroxyacetone phosphate (or glycerone phosphate) from glycolysis is used by the cytosolic enzyme glycerol-3-phosphate dehydrogenase [NAD(+)] to synthesize sn-glycerol 3-phosphate. Second, the mitochondrial outer membrane enzyme glycerol-3-phosphate acyltransferase esterifies an acyl-group to the sn-1 position of sn-glycerol 3-phosphate to form 1-acyl-sn-glycerol 3-phosphate (lysophosphatidic acid or LPA). The next three steps are localized to the endoplasmic reticulum membrane. The enzyme 1-acyl-sn-glycerol-3-phosphate acyltransferase converts LPA into phosphatidic acid (1,2-diacyl-sn-glycerol 3-phosphate) by esterifying an acyl-group to the sn-2 position of the glycerol backbone. Next, magnesium-dependent phosphatidate phosphatase catalyzes the conversion of phosphatidic acid into diacylglycerol. Last, the enzyme diacylglycerol O-acyltransferase synthesizes triacylglycerol from diacylglycerol and a fatty acyl-CoA.

References:
PMID 18238778, PMID 21873652, PMID 16214399, PMID 8944226, PMID 24549054, PMID 7772607, PMID 14702039, PMID 17974005

Pathway: De Novo Triacylglycerol Biosynthesis TG(19:0/i-22:0/12:0) (SMP0033544, PW034446)